One subsystem of AGORA2 Streptococcus australis ERR2221360, a genome-scale metabolic model of Streptococcus australis ERR2221360, version 2.01: 14 reactions and 18 genes.

- Acetaldehyde + Coenzyme A + Nicotinamide adenine dinucleotide <=> Acetyl-CoA + proton + Nicotinamide adenine dinucleotide - reduced in the cytosol. acetaldehyde dehydrogenase (acetylating) (EC 1.2.1.10), encoded by ERR2221360.contigs.RAST.CDS.500.
- Acetyl-CoA + Carboxybiotin-carboxyl-carrier protein => Holocarboxylase (biotin covalent bound to Lys residue of apoC) + Malonyl-CoA in the cytosol. Acetyl-CoA:carbon-dioxide ligase (ADP-forming) (EC 6.4.1.2), encoded by ERR2221360.contigs.RAST.CDS.255 and ERR2221360.contigs.RAST.CDS.254.
- Acetyl-CoA + hydrogenphosphate <=> Acetyl phosphate + Coenzyme A in the cytosol. phosphotransacetylase (EC 2.3.1.8), encoded by ERR2221360.contigs.RAST.CDS.1767.
- Acetate + ATP <=> Acetyl phosphate + ADP in the cytosol. acetate kinase (EC 2.7.2.1), encoded by ERR2221360.contigs.RAST.CDS.218.
- (R)-Acetoin + Nicotinamide adenine dinucleotide => Diacetyl + proton + Nicotinamide adenine dinucleotide - reduced in the cytosol. acetoin dehydrogenase (EC 1.1.1.5), encoded by ERR2221360.contigs.RAST.CDS.1053.
- D-Glyceraldehyde + proton + Nicotinamide adenine dinucleotide - reduced <=> Glycerol + Nicotinamide adenine dinucleotide in the cytosol. alcohol dehydrogenase (glycerol) (EC 1.1.1.1), encoded by ERR2221360.contigs.RAST.CDS.960 or ERR2221360.contigs.RAST.CDS.500 or ERR2221360.contigs.RAST.CDS.261 or ERR2221360.contigs.RAST.CDS.1613.
- 2 Ferricytochrome c + L-lactate => 2 Ferrocytochrome C + 2 proton + Pyruvate in the cytosol. L-Lactate dehydrogenase, irreversible, encoded by ERR2221360.contigs.RAST.CDS.1753.
- Coenzyme A + Pyruvate => Acetyl-CoA + Formate in the cytosol. pyruvate formate lyase (EC 2.3.1.54), encoded by (ERR2221360.contigs.RAST.CDS.686 or ERR2221360.contigs.RAST.CDS.602) or (ERR2221360.contigs.RAST.CDS.692 or ERR2221360.contigs.RAST.CDS.1306).
- proton + O2 + hydrogenphosphate + Pyruvate => Acetyl phosphate + Carbon dioxide + Hydrogen peroxide in the cytosol. pyruvate oxidase (EC 1.2.3.3), encoded by ERR2221360.contigs.RAST.CDS.1143.
- L-lactate + Ubiquinone-8 => Pyruvate + Ubiquinol-8 in the cytosol. L-Lactate dehydrogenase (ubiquinone) (EC 1.1.2.3), encoded by ERR2221360.contigs.RAST.CDS.1753.
- L-lactate + Menaquinone 8 => Menaquinol 8 + Pyruvate in the cytosol. L-Lactate dehydrogenase (menaquinone) (EC 1.1.2.3), encoded by ERR2221360.contigs.RAST.CDS.1753.
- proton + Oxaloacetate + hydrogenphosphate <=> Carbon dioxide + Water + Phosphoenolpyruvate in the cytosol. phosphoenolpyruvate carboxylase, reversible (EC 4.1.1.31), encoded by ERR2221360.contigs.RAST.CDS.811.
- Water + (R)-S-lactoylglutathionate(1-) => Reduced glutathione + proton + D-lactate in the cytosol. Hydroxyacylglutathione Hydrolase (EC 3.1.2.6), encoded by ERR2221360.contigs.RAST.CDS.797.
- Reduced glutathione + methylglyoxal => (R)-S-lactoylglutathionate(1-) in the cytosol. Lactoylglutathione Lyase (EC 4.4.1.5), encoded by ERR2221360.contigs.RAST.CDS.1589.

Subsystem: Pyruvate metabolism